One subsystem of AGORA2 Escherichia coli DEC1B, a genome-scale metabolic model of Escherichia coli DEC1B, version 2.01: 1133 reactions (part 1 of 5).

1. 1,5-Diaminopentane diffusion extracellular to periplasm
   1,5-Diaminopentane [extracellular space] <-> 1,5-Diaminopentane [periplasm]

2. Lysine/Cadaverine antiporter, periplasmatic
   1,5-Diaminopentane [cytosol] + proton [periplasm] + L-lysine [periplasm] <-> 1,5-Diaminopentane [periplasm] + proton [cytosol] + L-lysine [cytosol]

3. L-lysine reversible transport via proton symport, periplasmatic
   proton [periplasm] + L-lysine [periplasm] <-> proton [cytosol] + L-lysine [cytosol]

4. 1,5-Diaminopentane (cadaverine) export, periplasmatic
   1,5-Diaminopentane [cytosol] -> 1,5-Diaminopentane [periplasm]

5. 1-hydroxy S-ibuprofen-glucuronide diffusion extracellular to periplasm
   1-hydroxy S-ibuprofen-glucuronide [extracellular space] <-> 1-hydroxy S-ibuprofen-glucuronide [periplasm]

6. Glucuronate transport in via proton symport (in),1-hydroxy S-ibuprofen-glucuronide, periplasmatic
   1-hydroxy S-ibuprofen-glucuronide [periplasm] + proton [periplasm] -> 1-hydroxy S-ibuprofen-glucuronide [cytosol] + proton [cytosol]

7. beta-glucuronidase reaction product export,1-hydroxy S-ibuprofen, periplasmatic
   1-hydroxy S-ibuprofen [cytosol] -> 1-hydroxy S-ibuprofen [periplasm]

8. 1-hydroxy S-ibuprofen diffusion extracellular to periplasm
   1-hydroxy S-ibuprofen [extracellular space] <-> 1-hydroxy S-ibuprofen [periplasm]

9. 1-OH-midazolam-glucuronide diffusion extracellular to periplasm
   1-OH-midazolam-glucuronide [extracellular space] <-> 1-OH-midazolam-glucuronide [periplasm]

10. Glucuronate transport in via proton symport 1-OH-midazolam-glucuronide, periplasmatic
   1-OH-midazolam-glucuronide [periplasm] + proton [periplasm] -> 1-OH-midazolam-glucuronide [cytosol] + proton [cytosol]

11. beta-glucuronidase reaction product export 1-OH-midazolam, periplasmatic
   1-OH-midazolam [cytosol] -> 1-OH-midazolam [periplasm]

12. 1-OH-midazolam diffusion extracellular to periplasm
   1-OH-midazolam [extracellular space] <-> 1-OH-midazolam [periplasm]

13. 2-Demethylmenaquinone 8 diffusion extracellular to periplasm
   2-Demethylmenaquinone 8 [extracellular space] <-> 2-Demethylmenaquinone 8 [periplasm]

14. 2-Demethylmenaquinone 8 uptake via ABC transporter, periplasmatic
   2-Demethylmenaquinone 8 [periplasm] + ATP [cytosol] + Water [cytosol] -> 2-Demethylmenaquinone 8 [cytosol] + ADP [cytosol] + proton [cytosol] + hydrogenphosphate [cytosol]

15. 2-hydroxy-atorvastatin-acyl-glucuronide diffusion extracellular to periplasm
   2-hydroxy-atorvastatin-acyl-glucuronide [extracellular space] <-> 2-hydroxy-atorvastatin-acyl-glucuronide [periplasm]

16. Glucuronate transport in via proton symport 2-hydroxy-atorvastatin-acyl-glucuronide, periplasmatic
   2-hydroxy-atorvastatin-acyl-glucuronide [periplasm] + proton [periplasm] -> 2-hydroxy-atorvastatin-acyl-glucuronide [cytosol] + proton [cytosol]

17. beta-glucuronidase reaction product export 2-hydroxy-atorvastatin-acid / ortho-hydroxy-atorvastatin acid, periplasmatic
   2-hydroxy-atorvastatin-acid / ortho-hydroxy-atorvastatin acid [cytosol] -> 2-hydroxy-atorvastatin-acid / ortho-hydroxy-atorvastatin acid [periplasm]

18. 2-hydroxy-atorvastatin-acid / ortho-hydroxy-atorvastatin acid diffusion extracellular to periplasm
   2-hydroxy-atorvastatin-acid / ortho-hydroxy-atorvastatin acid [extracellular space] <-> 2-hydroxy-atorvastatin-acid / ortho-hydroxy-atorvastatin acid [periplasm]

19. 2-hydroxy-atorvastatin-lactone-glucuronide diffusion extracellular to periplasm
   2-hydroxy-atorvastatin-lactone-glucuronide [extracellular space] <-> 2-hydroxy-atorvastatin-lactone-glucuronide [periplasm]

20. Glucuronate transport in via proton symport 2-hydroxy-atorvastatin-lactone-glucuronide, periplasmatic
   2-hydroxy-atorvastatin-lactone-glucuronide [periplasm] + proton [periplasm] -> 2-hydroxy-atorvastatin-lactone-glucuronide [cytosol] + proton [cytosol]

21. beta-glucuronidase reaction product export 2-hydroxy-atorvastatin-lactone / ortho-hydroxy-atorvastatin lactone, periplasmatic
   2-hydroxy-atorvastatin-lactone / ortho-hydroxy-atorvastatin lactone [cytosol] -> 2-hydroxy-atorvastatin-lactone / ortho-hydroxy-atorvastatin lactone [periplasm]

22. 2-hydroxy-atorvastatin-lactone / ortho-hydroxy-atorvastatin lactone diffusion extracellular to periplasm
   2-hydroxy-atorvastatin-lactone / ortho-hydroxy-atorvastatin lactone [extracellular space] <-> 2-hydroxy-atorvastatin-lactone / ortho-hydroxy-atorvastatin lactone [periplasm]

23. 2-hydroxy S-ibuprofen-glucuronide diffusion extracellular to periplasm
   2-hydroxy S-ibuprofen-glucuronide [extracellular space] <-> 2-hydroxy S-ibuprofen-glucuronide [periplasm]

24. Glucuronate transport in via proton symport (in),2-hydroxy S-ibuprofen-glucuronide, periplasmatic
   2-hydroxy S-ibuprofen-glucuronide [periplasm] + proton [periplasm] -> 2-hydroxy S-ibuprofen-glucuronide [cytosol] + proton [cytosol]

25. beta-glucuronidase reaction product export,2-hydroxy-S-ibuprofen, periplasmatic
   2-hydroxy-S-ibuprofen [cytosol] -> 2-hydroxy-S-ibuprofen [periplasm]

26. 2-hydroxy-S-ibuprofen diffusion extracellular to periplasm
   2-hydroxy-S-ibuprofen [extracellular space] <-> 2-hydroxy-S-ibuprofen [periplasm]

27. 2-Hydroxyphenylacetate diffusion extracellular to periplasm
   2-Hydroxyphenylacetate [extracellular space] <-> 2-Hydroxyphenylacetate [periplasm]

28. 2-Hydroxyphenylacetate transport in via proton symport reversible, periplasmatic
   2-Hydroxyphenylacetate [periplasm] + proton [periplasm] <-> 2-Hydroxyphenylacetate [cytosol] + proton [cytosol]

29. 2-Oxobutanoate diffusion extracellular to periplasm
   2-Oxobutanoate [extracellular space] <-> 2-Oxobutanoate [periplasm]

30. 2-Oxobutanoate transport via proton symport, reversible, periplasmatic
   2-Oxobutanoate [periplasm] + proton [periplasm] <-> 2-Oxobutanoate [cytosol] + proton [cytosol]

31. 2-Hydroxy Carbamazepine Glucuronide diffusion extracellular to periplasm
   2-Hydroxy Carbamazepine Glucuronide [extracellular space] <-> 2-Hydroxy Carbamazepine Glucuronide [periplasm]

32. Glucuronate transport in via proton symport 2-Hydroxy Carbamazepine Glucuronide, periplasmatic
   2-Hydroxy Carbamazepine Glucuronide [periplasm] + proton [periplasm] -> 2-Hydroxy Carbamazepine Glucuronide [cytosol] + proton [cytosol]

33. beta-glucuronidase reaction product export 2-Hydroxycarbamazepine, periplasmatic
   2-Hydroxycarbamazepine [cytosol] -> 2-Hydroxycarbamazepine [periplasm]

34. 2-Hydroxycarbamazepine diffusion extracellular to periplasm
   2-Hydroxycarbamazepine [extracellular space] <-> 2-Hydroxycarbamazepine [periplasm]

35. 2-Hydroxymetronidazole Glucuronide diffusion extracellular to periplasm
   2-Hydroxymetronidazole Glucuronide [extracellular space] <-> 2-Hydroxymetronidazole Glucuronide [periplasm]

36. Glucuronate transport in via proton symport 2-Hydroxymetronidazole Glucuronide, periplasmatic
   2-Hydroxymetronidazole Glucuronide [periplasm] + proton [periplasm] -> 2-Hydroxymetronidazole Glucuronide [cytosol] + proton [cytosol]

37. beta-glucuronidase reaction product export 2-Hydroxymetronidazole, periplasmatic
   2-Hydroxymetronidazole [cytosol] -> 2-Hydroxymetronidazole [periplasm]

38. 2-Hydroxymetronidazole diffusion extracellular to periplasm
   2-Hydroxymetronidazole [extracellular space] <-> 2-Hydroxymetronidazole [periplasm]

39. 3-hydroxy S-ibuprofen-glucuronide diffusion extracellular to periplasm
   3-hydroxy S-ibuprofen-glucuronide [extracellular space] <-> 3-hydroxy S-ibuprofen-glucuronide [periplasm]

40. Glucuronate transport in via proton symport (in),3-hydroxy S-ibuprofen-glucuronide, periplasmatic
   3-hydroxy S-ibuprofen-glucuronide [periplasm] + proton [periplasm] -> 3-hydroxy S-ibuprofen-glucuronide [cytosol] + proton [cytosol]

41. beta-glucuronidase reaction product export,3-hydroxy S-ibuprofen, periplasmatic
   3-hydroxy S-ibuprofen [cytosol] -> 3-hydroxy S-ibuprofen [periplasm]

42. 3-hydroxy S-ibuprofen diffusion extracellular to periplasm
   3-hydroxy S-ibuprofen [extracellular space] <-> 3-hydroxy S-ibuprofen [periplasm]

43. beta-glucuronidase reaction product export 3-methoxy-acetaminophen, periplasmatic
   3-methoxy-acetaminophen [cytosol] -> 3-methoxy-acetaminophen [periplasm]

44. 3-methoxy-acetaminophen diffusion extracellular to periplasm
   3-methoxy-acetaminophen [extracellular space] <-> 3-methoxy-acetaminophen [periplasm]

45. 3-Hydroxy Carbamazepine Glucuronide diffusion extracellular to periplasm
   3-Hydroxy Carbamazepine Glucuronide [extracellular space] <-> 3-Hydroxy Carbamazepine Glucuronide [periplasm]

46. Glucuronate transport in via proton symport 3-Hydroxy Carbamazepine Glucuronide, periplasmatic
   3-Hydroxy Carbamazepine Glucuronide [periplasm] + proton [periplasm] -> 3-Hydroxy Carbamazepine Glucuronide [cytosol] + proton [cytosol]

47. beta-glucuronidase reaction product export 3-Hydroxycarbamazepine, periplasmatic
   3-Hydroxycarbamazepine [cytosol] -> 3-Hydroxycarbamazepine [periplasm]

48. 3-Hydroxycarbamazepine diffusion extracellular to periplasm
   3-Hydroxycarbamazepine [extracellular space] <-> 3-Hydroxycarbamazepine [periplasm]

49. 3-Hydroxydesloratadine Glucuronide diffusion extracellular to periplasm
   3-Hydroxydesloratadine Glucuronide [extracellular space] <-> 3-Hydroxydesloratadine Glucuronide [periplasm]

50. Glucuronate transport in via proton symport 3-Hydroxydesloratadine Glucuronide, periplasmatic
   3-Hydroxydesloratadine Glucuronide [periplasm] + proton [periplasm] -> 3-Hydroxydesloratadine Glucuronide [cytosol] + proton [cytosol]

51. beta-glucuronidase reaction product export 3-Hydroxydesloratadine, periplasmatic
   3-Hydroxydesloratadine [cytosol] -> 3-Hydroxydesloratadine [periplasm]

52. 3-Hydroxydesloratadine diffusion extracellular to periplasm
   3-Hydroxydesloratadine [extracellular space] <-> 3-Hydroxydesloratadine [periplasm]

53. 3-Hydroxy N-Desethylamiodarone Glucuronide (3-Hydroxy_MDEA_Glc) (M15) diffusion extracellular to periplasm
   3-Hydroxy N-Desethylamiodarone Glucuronide (3-Hydroxy_MDEA_Glc) (M15) [extracellular space] <-> 3-Hydroxy N-Desethylamiodarone Glucuronide (3-Hydroxy_MDEA_Glc) (M15) [periplasm]

54. Glucuronate transport in via proton symport 3-Hydroxy N-Desethylamiodarone Glucuronide (3-Hydroxy_MDEA_Glc) (M15), periplasmatic
   3-Hydroxy N-Desethylamiodarone Glucuronide (3-Hydroxy_MDEA_Glc) (M15) [periplasm] + proton [periplasm] -> 3-Hydroxy N-Desethylamiodarone Glucuronide (3-Hydroxy_MDEA_Glc) (M15) [cytosol] + proton [cytosol]

55. beta-glucuronidase reaction product export 3-Hydroxy N-Desethylamiodarone (3-Hydroxy_MDEA) (M8), periplasmatic
   3-Hydroxy N-Desethylamiodarone (3-Hydroxy_MDEA) (M8) [cytosol] -> 3-Hydroxy N-Desethylamiodarone (3-Hydroxy_MDEA) (M8) [periplasm]

56. 3-Hydroxy N-Desethylamiodarone (3-Hydroxy_MDEA) (M8) diffusion extracellular to periplasm
   3-Hydroxy N-Desethylamiodarone (3-Hydroxy_MDEA) (M8) [extracellular space] <-> 3-Hydroxy N-Desethylamiodarone (3-Hydroxy_MDEA) (M8) [periplasm]

57. 3-Hydroxymorphinan O-Glucuronide diffusion extracellular to periplasm
   3-Hydroxymorphinan O-Glucuronide [extracellular space] <-> 3-Hydroxymorphinan O-Glucuronide [periplasm]

58. Glucuronate transport in via proton symport 3-Hydroxymorphinan O-Glucuronide, periplasmatic
   3-Hydroxymorphinan O-Glucuronide [periplasm] + proton [periplasm] -> 3-Hydroxymorphinan O-Glucuronide [cytosol] + proton [cytosol]

59. beta-glucuronidase reaction product export 3-Hydroxymorphinan, periplasmatic
   3-Hydroxymorphinan [cytosol] -> 3-Hydroxymorphinan [periplasm]

60. 3-Hydroxymorphinan diffusion extracellular to periplasm
   3-Hydroxymorphinan [extracellular space] <-> 3-Hydroxymorphinan [periplasm]

61. 4-Aminobutanoate diffusion extracellular to periplasm
   4-Aminobutanoate [extracellular space] <-> 4-Aminobutanoate [periplasm]

62. 4-aminobutyrate reversible transport in via proton symport, irreversible, periplasmatic
   4-Aminobutanoate [periplasm] + proton [periplasm] -> 4-Aminobutanoate [cytosol] + proton [cytosol]

63. 4-aminobutyrate/glutamate antiport, periplasmatic
   4-Aminobutanoate [cytosol] + L-glutamate [periplasm] <-> 4-Aminobutanoate [periplasm] + L-glutamate [cytosol]

64. 4-Aminobenzoate diffusion extracellular to periplasm
   4-Aminobenzoate [extracellular space] <-> 4-Aminobenzoate [periplasm]

65. 4-aminobenzoic acid transport via proton symport, periplasmatic
   4-Aminobenzoate [periplasm] + proton [periplasm] -> 4-Aminobenzoate [cytosol] + proton [cytosol]

66. 4-Dehydroxytempol 1-O-Glucuronide diffusion extracellular to periplasm
   4-Dehydroxytempol 1-O-Glucuronide [extracellular space] <-> 4-Dehydroxytempol 1-O-Glucuronide [periplasm]

67. Glucuronate transport in via proton symport 4-Dehydroxytempol 1-O-Glucuronide, periplasmatic
   4-Dehydroxytempol 1-O-Glucuronide [periplasm] + proton [periplasm] -> 4-Dehydroxytempol 1-O-Glucuronide [cytosol] + proton [cytosol]

68. beta-glucuronidase reaction product export 4-Dehydroxytempol, periplasmatic
   4-Dehydroxytempol [cytosol] -> 4-Dehydroxytempol [periplasm]

69. 4-Dehydroxytempol diffusion extracellular to periplasm
   4-Dehydroxytempol [extracellular space] <-> 4-Dehydroxytempol [periplasm]

70. 4-OH-midazolam-glucuronide diffusion extracellular to periplasm
   4-OH-midazolam-glucuronide [extracellular space] <-> 4-OH-midazolam-glucuronide [periplasm]

71. Glucuronate transport in via proton symport 4-OH-midazolam-glucuronide, periplasmatic
   4-OH-midazolam-glucuronide [periplasm] + proton [periplasm] -> 4-OH-midazolam-glucuronide [cytosol] + proton [cytosol]

72. beta-glucuronidase reaction product export 4-OH-midazolam, periplasmatic
   4-OH-midazolam [cytosol] -> 4-OH-midazolam [periplasm]

73. 4-OH-midazolam diffusion extracellular to periplasm
   4-OH-midazolam [extracellular space] <-> 4-OH-midazolam [periplasm]

74. 4-Hydroxydiclofenac Glucuronide diffusion extracellular to periplasm
   4-Hydroxydiclofenac Glucuronide [extracellular space] <-> 4-Hydroxydiclofenac Glucuronide [periplasm]

75. Glucuronate transport in via proton symport 4-Hydroxydiclofenac Glucuronide, periplasmatic
   4-Hydroxydiclofenac Glucuronide [periplasm] + proton [periplasm] -> 4-Hydroxydiclofenac Glucuronide [cytosol] + proton [cytosol]

76. beta-glucuronidase reaction product export 4-Hydroxydiclofenac, periplasmatic
   4-Hydroxydiclofenac [cytosol] -> 4-Hydroxydiclofenac [periplasm]

77. 4-Hydroxydiclofenac diffusion extracellular to periplasm
   4-Hydroxydiclofenac [extracellular space] <-> 4-Hydroxydiclofenac [periplasm]

78. 4-Hydroxybenzyl Ketoprofen Glucuronide diffusion extracellular to periplasm
   4-Hydroxybenzyl Ketoprofen Glucuronide [extracellular space] <-> 4-Hydroxybenzyl Ketoprofen Glucuronide [periplasm]

79. Glucuronate transport in via proton symport 4-Hydroxybenzyl Ketoprofen Glucuronide, periplasmatic
   4-Hydroxybenzyl Ketoprofen Glucuronide [periplasm] + proton [periplasm] -> 4-Hydroxybenzyl Ketoprofen Glucuronide [cytosol] + proton [cytosol]

80. beta-glucuronidase reaction product export 4-Hydroxybenzyl Ketoprofen, periplasmatic
   4-Hydroxybenzyl Ketoprofen [cytosol] -> 4-Hydroxybenzyl Ketoprofen [periplasm]

81. 4-Hydroxybenzyl Ketoprofen diffusion extracellular to periplasm
   4-Hydroxybenzyl Ketoprofen [extracellular space] <-> 4-Hydroxybenzyl Ketoprofen [periplasm]

82. 4-Hydroxy Levamisole Glucuronide diffusion extracellular to periplasm
   4-Hydroxy Levamisole Glucuronide [extracellular space] <-> 4-Hydroxy Levamisole Glucuronide [periplasm]

83. Glucuronate transport in via proton symport 4-Hydroxy Levamisole Glucuronide, periplasmatic
   4-Hydroxy Levamisole Glucuronide [periplasm] + proton [periplasm] -> 4-Hydroxy Levamisole Glucuronide [cytosol] + proton [cytosol]

84. beta-glucuronidase reaction product export 4-Hydroxy Levamisole (M1), periplasmatic
   4-Hydroxy Levamisole (M1) [cytosol] -> 4-Hydroxy Levamisole (M1) [periplasm]

85. 4-Hydroxy Levamisole (M1) diffusion extracellular to periplasm
   4-Hydroxy Levamisole (M1) [extracellular space] <-> 4-Hydroxy Levamisole (M1) [periplasm]

86. 4-Hydroxymethamphetamine Glucuronide diffusion extracellular to periplasm
   4-Hydroxymethamphetamine Glucuronide [extracellular space] <-> 4-Hydroxymethamphetamine Glucuronide [periplasm]

87. Glucuronate transport in via proton symport 4-Hydroxymethamphetamine Glucuronide, periplasmatic
   4-Hydroxymethamphetamine Glucuronide [periplasm] + proton [periplasm] -> 4-Hydroxymethamphetamine Glucuronide [cytosol] + proton [cytosol]

88. beta-glucuronidase reaction product export 4-Hydroxymethamphetamine, periplasmatic
   4-Hydroxymethamphetamine [cytosol] -> 4-Hydroxymethamphetamine [periplasm]

89. 4-Hydroxymethamphetamine diffusion extracellular to periplasm
   4-Hydroxymethamphetamine [extracellular space] <-> 4-Hydroxymethamphetamine [periplasm]

90. 4-Hydroxypropranolol Glucuronide diffusion extracellular to periplasm
   4-Hydroxypropranolol Glucuronide [extracellular space] <-> 4-Hydroxypropranolol Glucuronide [periplasm]

91. Glucuronate transport in via proton symport 4-Hydroxypropranolol Glucuronide, periplasmatic
   4-Hydroxypropranolol Glucuronide [periplasm] + proton [periplasm] -> 4-Hydroxypropranolol Glucuronide [cytosol] + proton [cytosol]

92. beta-glucuronidase reaction product export 4-Hydroxypropanolol, periplasmatic
   4-Hydroxypropanolol [cytosol] -> 4-Hydroxypropanolol [periplasm]

93. 4-Hydroxypropanolol diffusion extracellular to periplasm
   4-Hydroxypropanolol [extracellular space] <-> 4-Hydroxypropanolol [periplasm]

94. 4-Hydroxy Triazolam Glucuronide diffusion extracellular to periplasm
   4-Hydroxy Triazolam Glucuronide [extracellular space] <-> 4-Hydroxy Triazolam Glucuronide [periplasm]

95. Glucuronate transport in via proton symport 4-Hydroxy Triazolam Glucuronide, periplasmatic
   4-Hydroxy Triazolam Glucuronide [periplasm] + proton [periplasm] -> 4-Hydroxy Triazolam Glucuronide [cytosol] + proton [cytosol]

96. beta-glucuronidase reaction product export 4-Hydroxytriazolam, periplasmatic
   4-Hydroxytriazolam [cytosol] -> 4-Hydroxytriazolam [periplasm]

97. 4-Hydroxytriazolam diffusion extracellular to periplasm
   4-Hydroxytriazolam [extracellular space] <-> 4-Hydroxytriazolam [periplasm]

98. 4-Hydroxyvoriconazole Glucuronide diffusion extracellular to periplasm
   4-Hydroxyvoriconazole Glucuronide [extracellular space] <-> 4-Hydroxyvoriconazole Glucuronide [periplasm]

99. Glucuronate transport in via proton symport 4-Hydroxyvoriconazole Glucuronide, periplasmatic
   4-Hydroxyvoriconazole Glucuronide [periplasm] + proton [periplasm] -> 4-Hydroxyvoriconazole Glucuronide [cytosol] + proton [cytosol]

100. beta-glucuronidase reaction product export 4-Hydroxyvoriconazole, periplasmatic
   4-Hydroxyvoriconazole [cytosol] -> 4-Hydroxyvoriconazole [periplasm]

101. 4-Hydroxyvoriconazole diffusion extracellular to periplasm
   4-Hydroxyvoriconazole [extracellular space] <-> 4-Hydroxyvoriconazole [periplasm]

102. 5-aminosalicylic acid (Mesalamine) diffusion extracellular to periplasm
   5-Aminosalicylic Acid (Mesalamine) [extracellular space] <-> 5-Aminosalicylic Acid (Mesalamine) [periplasm]

103. 5-aminosalicylic acid permease, periplasmatic
   5-Aminosalicylic Acid (Mesalamine) [periplasm] <-> 5-Aminosalicylic Acid (Mesalamine) [cytosol]

104. 5-Fluorouracil diffusion extracellular to periplasm
   5-Fluorouracil [extracellular space] <-> 5-Fluorouracil [periplasm]

105. 5-Fluorouracil transport via Faciliated Diffusion, periplasmatic
   5-Fluorouracil [periplasm] <-> 5-Fluorouracil [cytosol]

106. 5-Methyltetrahydrofolate diffusion extracellular to periplasm
   5-Methyltetrahydrofolate [extracellular space] <-> 5-Methyltetrahydrofolate [periplasm]

107. 5-hydroxy-fluvastatin-glucuronide diffusion extracellular to periplasm
   5-hydroxy-fluvastatin-glucuronide [extracellular space] <-> 5-hydroxy-fluvastatin-glucuronide [periplasm]

108. Glucuronate transport in via proton symport 5-hydroxy-fluvastatin-glucuronide, periplasmatic
   5-hydroxy-fluvastatin-glucuronide [periplasm] + proton [periplasm] -> 5-hydroxy-fluvastatin-glucuronide [cytosol] + proton [cytosol]

109. beta-glucuronidase reaction product export 5-hydroxy-fluvastatin, periplasmatic
   5-hydroxy-fluvastatin [cytosol] -> 5-hydroxy-fluvastatin [periplasm]

110. 5-hydroxy-fluvastatin diffusion extracellular to periplasm
   5-hydroxy-fluvastatin [extracellular space] <-> 5-hydroxy-fluvastatin [periplasm]

111. 5-Hydroxy-Sulfapyridine-O-Glucuronide diffusion extracellular to periplasm
   5-Hydroxy-Sulfapyridine-O-Glucuronide [extracellular space] <-> 5-Hydroxy-Sulfapyridine-O-Glucuronide [periplasm]

112. Glucuronate transport in via proton symport 5-Hydroxy-Sulfapyridine-O-Glucuronide, periplasmatic
   5-Hydroxy-Sulfapyridine-O-Glucuronide [periplasm] + proton [periplasm] -> 5-Hydroxy-Sulfapyridine-O-Glucuronide [cytosol] + proton [cytosol]

113. beta-glucuronidase reaction product export 5-Hydroxy-Sulfapyridine, periplasmatic
   5-Hydroxy-Sulfapyridine [cytosol] -> 5-Hydroxy-Sulfapyridine [periplasm]

114. 5-Hydroxy-Sulfapyridine diffusion extracellular to periplasm
   5-Hydroxy-Sulfapyridine [extracellular space] <-> 5-Hydroxy-Sulfapyridine [periplasm]

115. 6-beta-OH-gliclazide-glucuronide diffusion extracellular to periplasm
   6-beta-OH-gliclazide-glucuronide [extracellular space] <-> 6-beta-OH-gliclazide-glucuronide [periplasm]

116. Glucuronate transport in via proton symport 6-beta-OH-gliclazide-glucuronide, periplasmatic
   6-beta-OH-gliclazide-glucuronide [periplasm] + proton [periplasm] -> 6-beta-OH-gliclazide-glucuronide [cytosol] + proton [cytosol]

117. beta-glucuronidase reaction product export 6-beta-OH-gliclazide, periplasmatic
   6-beta-OH-gliclazide [cytosol] -> 6-beta-OH-gliclazide [periplasm]

118. 6-beta-OH-gliclazide diffusion extracellular to periplasm
   6-beta-OH-gliclazide [extracellular space] <-> 6-beta-OH-gliclazide [periplasm]

119. 6-hydroxy-fluvastatin-glucuronide diffusion extracellular to periplasm
   6-hydroxy-fluvastatin-glucuronide [extracellular space] <-> 6-hydroxy-fluvastatin-glucuronide [periplasm]

120. Glucuronate transport in via proton symport 6-hydroxy-fluvastatin-glucuronide, periplasmatic
   6-hydroxy-fluvastatin-glucuronide [periplasm] + proton [periplasm] -> 6-hydroxy-fluvastatin-glucuronide [cytosol] + proton [cytosol]

121. beta-glucuronidase reaction product export 6-hydroxy-fluvastatin, periplasmatic
   6-hydroxy-fluvastatin [cytosol] -> 6-hydroxy-fluvastatin [periplasm]

122. 6-hydroxy-fluvastatin diffusion extracellular to periplasm
   6-hydroxy-fluvastatin [extracellular space] <-> 6-hydroxy-fluvastatin [periplasm]

123. 7-beta-OH-gliclazide-glucuronide diffusion extracellular to periplasm
   7-beta-OH-gliclazide-glucuronide [extracellular space] <-> 7-beta-OH-gliclazide-glucuronide [periplasm]

124. Glucuronate transport in via proton symport (in),7-beta-OH-gliclazide-glucuronide, periplasmatic
   7-beta-OH-gliclazide-glucuronide [periplasm] + proton [periplasm] -> 7-beta-OH-gliclazide-glucuronide [cytosol] + proton [cytosol]

125. beta-glucuronidase reaction product export,7-beta-OH-gliclazide, periplasmatic
   7-beta-OH-gliclazide [cytosol] -> 7-beta-OH-gliclazide [periplasm]

126. 7-beta-OH-gliclazide diffusion extracellular to periplasm
   7-beta-OH-gliclazide [extracellular space] <-> 7-beta-OH-gliclazide [periplasm]

127. 7-Dehydrochenodeoxycholate diffusion extracellular to periplasm
   7-Dehydrochenodeoxycholate [extracellular space] <-> 7-Dehydrochenodeoxycholate [periplasm]

128. 3alpha,12alpha-Dihydroxy-7-oxo-5beta-cholanate diffusion extracellular to periplasm
   3alpha,12alpha-Dihydroxy-7-oxo-5beta-cholanate [extracellular space] <-> 3alpha,12alpha-Dihydroxy-7-oxo-5beta-cholanate [periplasm]

129. Bile acid transport, 7-Dehydrocholate, periplasmatic
   3alpha,12alpha-Dihydroxy-7-oxo-5beta-cholanate [periplasm] + proton [periplasm] <-> 3alpha,12alpha-Dihydroxy-7-oxo-5beta-cholanate [cytosol] + proton [cytosol]

130. 7-hydroxy-Efavirenz Glucuronide diffusion extracellular to periplasm
   7-hydroxy-Efavirenz Glucuronide [extracellular space] <-> 7-hydroxy-Efavirenz Glucuronide [periplasm]

131. Glucuronate transport in via proton symport 7-hydroxy-Efavirenz Glucuronide, periplasmatic
   7-hydroxy-Efavirenz Glucuronide [periplasm] + proton [periplasm] -> 7-hydroxy-Efavirenz Glucuronide [cytosol] + proton [cytosol]

132. beta-glucuronidase reaction product export 7-hydroxy-Efavirenz, periplasmatic
   7-hydroxy-Efavirenz [cytosol] -> 7-hydroxy-Efavirenz [periplasm]

133. 7-hydroxy-Efavirenz diffusion extracellular to periplasm
   7-hydroxy-Efavirenz [extracellular space] <-> 7-hydroxy-Efavirenz [periplasm]

134. 8,14-Dihydroxyefavirenz Glucuronide diffusion extracellular to periplasm
   8,14-Dihydroxyefavirenz Glucuronide [extracellular space] <-> 8,14-Dihydroxyefavirenz Glucuronide [periplasm]

135. Glucuronate transport in via proton symport 8 14-Dihydroxyefavirenz Glucuronide, periplasmatic
   8,14-Dihydroxyefavirenz Glucuronide [periplasm] + proton [periplasm] -> 8,14-Dihydroxyefavirenz Glucuronide [cytosol] + proton [cytosol]

136. beta-glucuronidase reaction product export 8 14-Dihydroxyefavirenz, periplasmatic
   8,14-Dihydroxyefavirenz [cytosol] -> 8,14-Dihydroxyefavirenz [periplasm]

137. 8,14-Dihydroxyefavirenz diffusion extracellular to periplasm
   8,14-Dihydroxyefavirenz [extracellular space] <-> 8,14-Dihydroxyefavirenz [periplasm]

138. 8-hydroxy-Efavirenz Glucuronide diffusion extracellular to periplasm
   8-hydroxy-Efavirenz Glucuronide [extracellular space] <-> 8-hydroxy-Efavirenz Glucuronide [periplasm]

139. Glucuronate transport in via proton symport 8-hydroxy-Efavirenz Glucuronide, periplasmatic
   8-hydroxy-Efavirenz Glucuronide [periplasm] + proton [periplasm] -> 8-hydroxy-Efavirenz Glucuronide [cytosol] + proton [cytosol]

140. beta-glucuronidase reaction product export 8-hydroxy-Efavirenz, periplasmatic
   8-hydroxy-Efavirenz [cytosol] -> 8-hydroxy-Efavirenz [periplasm]

141. 8-hydroxy-Efavirenz diffusion extracellular to periplasm
   8-hydroxy-Efavirenz [extracellular space] <-> 8-hydroxy-Efavirenz [periplasm]

142. N-Acetyl-5-Aminosalicylic Acid permease, periplasmatic
   N-Acetyl-5-Aminosalicylic Acid [cytosol] <-> N-Acetyl-5-Aminosalicylic Acid [periplasm]

143. N-Acetyl-5-Aminosalicylic Acid diffusion extracellular to periplasm
   N-Acetyl-5-Aminosalicylic Acid [extracellular space] <-> N-Acetyl-5-Aminosalicylic Acid [periplasm]

144. acetoacetate diffusion extracellular to periplasm
   Acetoacetate [extracellular space] <-> Acetoacetate [periplasm]

145. Acetoacetate Transport via Proton Symport, periplasmatic
   Acetoacetate [periplasm] + proton [periplasm] <-> Acetoacetate [cytosol] + proton [cytosol]

146. acetaldehyde diffusion extracellular to periplasm
   Acetaldehyde [extracellular space] <-> Acetaldehyde [periplasm]

147. Acetaldehyde Reversible Transport, periplasmatic
   Acetaldehyde [periplasm] <-> Acetaldehyde [cytosol]

148. N-acetyl-D-glucosamine diffusion extracellular to periplasm
   N-acetyl-D-glucosamine [extracellular space] <-> N-acetyl-D-glucosamine [periplasm]

149. N-Acetyl-D-glucosamine transport via PEP:Pyr PTS, periplasmatic
   N-acetyl-D-glucosamine [periplasm] + Phosphoenolpyruvate [cytosol] -> N-acetyl-D-glucosamine 6-phosphate(2-) [cytosol] + Pyruvate [cytosol]

150. N-Acetylisoniazid permease, periplasmatic
   N-Acetylisoniazid [cytosol] <-> N-Acetylisoniazid [periplasm]

151. N-Acetylisoniazid diffusion extracellular to periplasm
   N-Acetylisoniazid [extracellular space] <-> N-Acetylisoniazid [periplasm]

152. Acetaminophen glucuronide diffusion extracellular to periplasm
   Acetaminophen glucuronide [extracellular space] <-> Acetaminophen glucuronide [periplasm]

153. Glucuronate transport in via proton symport Acetaminophen glucuronide, periplasmatic
   Acetaminophen glucuronide [periplasm] + proton [periplasm] -> Acetaminophen glucuronide [cytosol] + proton [cytosol]

154. Acetaminophen Glucuronide diffusion extracellular to periplasm
   Acetaminophen Glucuronide [extracellular space] <-> Acetaminophen Glucuronide [periplasm]

155. Glucuronate transport in via proton symport Acetaminophen Glucuronide, periplasmatic
   Acetaminophen Glucuronide [periplasm] + proton [periplasm] -> Acetaminophen Glucuronide [cytosol] + proton [cytosol]

156. beta-glucuronidase reaction product export Acetaminophen, periplasmatic
   acetaminophen/ paracetamol [cytosol] -> acetaminophen/ paracetamol [periplasm]

157. acetaminophen/ paracetamol diffusion extracellular to periplasm
   acetaminophen/ paracetamol [extracellular space] <-> acetaminophen/ paracetamol [periplasm]

158. Acetyl 4-Aminobenzoylglycine Glucuronide diffusion extracellular to periplasm
   Acetyl 4-Aminobenzoylglycine Glucuronide [extracellular space] <-> Acetyl 4-Aminobenzoylglycine Glucuronide [periplasm]

159. Glucuronate transport in via proton symport Acetyl 4-Aminobenzoylglycine Glucuronide, periplasmatic
   Acetyl 4-Aminobenzoylglycine Glucuronide [periplasm] + proton [periplasm] -> Acetyl 4-Aminobenzoylglycine Glucuronide [cytosol] + proton [cytosol]

160. beta-glucuronidase reaction product export Acetyl 4-Aminobenzoylglycine, periplasmatic
   Acetyl 4-Aminobenzoylglycine [cytosol] -> Acetyl 4-Aminobenzoylglycine [periplasm]

161. Acetyl 4-Aminobenzoylglycine diffusion extracellular to periplasm
   Acetyl 4-Aminobenzoylglycine [extracellular space] <-> Acetyl 4-Aminobenzoylglycine [periplasm]

162. acetate diffusion extracellular to periplasm
   Acetate [extracellular space] <-> Acetate [periplasm]

163. acetate transporter, periplasmatic
   Acetate [periplasm] <-> Acetate [cytosol]

164. Adenosine diffusion extracellular to periplasm
   Adenosine [extracellular space] <-> Adenosine [periplasm]

165. Adenosine Transport Cnt3, periplasmatic
   Adenosine [periplasm] + proton [periplasm] <-> Adenosine [cytosol] + proton [cytosol]

166. Adenosylcobalamin diffusion extracellular to periplasm
   Adenosylcobalamin [extracellular space] <-> Adenosylcobalamin [periplasm]

167. Adenosylcobalamin transport via ABC system, periplasmatic
   Adenosylcobalamin [periplasm] + ATP [cytosol] + Water [cytosol] -> Adenosylcobalamin [cytosol] + ADP [cytosol] + proton [cytosol] + hydrogenphosphate [cytosol]

168. Release of B12 by SIMPle Diffusion, periplasmatic
   Adenosylcobalamin [cytosol] -> Adenosylcobalamin [periplasm]

169. 2-Oxoglutarate diffusion extracellular to periplasm
   2-Oxoglutarate [extracellular space] <-> 2-Oxoglutarate [periplasm]

170. 2-oxoglutarate reversible transport via symport, periplasmatic
   2-Oxoglutarate [periplasm] + proton [periplasm] <-> 2-Oxoglutarate [cytosol] + proton [cytosol]

171. L-alanyl-L-aspartate diffusion extracellular to periplasm
   L-alanyl-L-aspartate [extracellular space] <-> L-alanyl-L-aspartate [periplasm]

172. L-alanyl-L-aspartate transport via ABC system, periplasmatic
   L-alanyl-L-aspartate [periplasm] + ATP [cytosol] + Water [cytosol] -> ADP [cytosol] + L-alanyl-L-aspartate [cytosol] + proton [cytosol] + hydrogenphosphate [cytosol]

173. L-alanyl-L-glutamine diffusion extracellular to periplasm
   L-alanyl-L-glutamine [extracellular space] <-> L-alanyl-L-glutamine [periplasm]

174. L-alanyl-L-glutamine transport via ABC system, periplasmatic
   L-alanyl-L-glutamine [periplasm] + ATP [cytosol] + Water [cytosol] -> ADP [cytosol] + L-alanyl-L-glutamine [cytosol] + proton [cytosol] + hydrogenphosphate [cytosol]

175. L-alanyl-L-glutamate diffusion extracellular to periplasm
   L-alanyl-L-glutamate [extracellular space] <-> L-alanyl-L-glutamate [periplasm]

176. L-alanyl-L-glutamate transport via ABC system, periplasmatic
   L-alanyl-L-glutamate [periplasm] + ATP [cytosol] + Water [cytosol] -> ADP [cytosol] + L-alanyl-L-glutamate [cytosol] + proton [cytosol] + hydrogenphosphate [cytosol]

177. L-alanylglycine diffusion extracellular to periplasm
   L-alanylglycine [extracellular space] <-> L-alanylglycine [periplasm]

178. L-alanylglycine transport via ABC system, periplasmatic
   L-alanylglycine [periplasm] + ATP [cytosol] + Water [cytosol] -> ADP [cytosol] + L-alanylglycine [cytosol] + proton [cytosol] + hydrogenphosphate [cytosol]

179. L-alanyl-L-histidine diffusion extracellular to periplasm
   L-alanyl-L-histidine [extracellular space] <-> L-alanyl-L-histidine [periplasm]

180. L-alanyl-L-histidine transport via ABC system, periplasmatic
   L-alanyl-L-histidine [periplasm] + ATP [cytosol] + Water [cytosol] -> ADP [cytosol] + L-alanyl-L-histidine [cytosol] + proton [cytosol] + hydrogenphosphate [cytosol]

181. L-alanyl-L-leucine diffusion extracellular to periplasm
   L-alanyl-L-leucine [extracellular space] <-> L-alanyl-L-leucine [periplasm]

182. L-alanyl-L-leucine transport via ABC system, periplasmatic
   L-alanyl-L-leucine [periplasm] + ATP [cytosol] + Water [cytosol] -> ADP [cytosol] + L-alanyl-L-leucine [cytosol] + proton [cytosol] + hydrogenphosphate [cytosol]

183. L-alanyl-L-threonine diffusion extracellular to periplasm
   L-alanyl-L-threonine [extracellular space] <-> L-alanyl-L-threonine [periplasm]

184. L-alanyl-L-threonine transport via ABC system, periplasmatic
   L-alanyl-L-threonine [periplasm] + ATP [cytosol] + Water [cytosol] -> ADP [cytosol] + L-alanyl-L-threonine [cytosol] + proton [cytosol] + hydrogenphosphate [cytosol]

185. D-alanine diffusion extracellular to periplasm
   D-alanine [extracellular space] <-> D-alanine [periplasm]

186. D-Alanine Transport via Proton Symport, periplasmatic
   D-alanine [periplasm] + proton [periplasm] <-> D-alanine [cytosol] + proton [cytosol]

187. L-alanine diffusion extracellular to periplasm
   L-alanine [extracellular space] <-> L-alanine [periplasm]

188. Transport of Alanine via Pat4, periplasmatic
   L-alanine [periplasm] <-> L-alanine [cytosol]

189. L-alanine transport in via proton symport, periplasmatic
   L-alanine [periplasm] + proton [periplasm] -> L-alanine [cytosol] + proton [cytosol]

190. Allantoin diffusion extracellular to periplasm
   Allantoin [extracellular space] <-> Allantoin [periplasm]

191. Allatoin transport in via proton symport, periplasmatic
   Allantoin [periplasm] + proton [periplasm] <-> Allantoin [cytosol] + proton [cytosol]

192. 4-Hydroxyalprazolam Glucuronide diffusion extracellular to periplasm
   4-Hydroxyalprazolam Glucuronide [extracellular space] <-> 4-Hydroxyalprazolam Glucuronide [periplasm]

193. Glucuronate transport in via proton symport 4-Hydroxyalprazolam Glucuronide, periplasmatic
   4-Hydroxyalprazolam Glucuronide [periplasm] + proton [periplasm] -> 4-Hydroxyalprazolam Glucuronide [cytosol] + proton [cytosol]

194. beta-glucuronidase reaction product export 4-Hydroxyalprazolam, periplasmatic
   4-Hydroxyalprazolam [cytosol] -> 4-Hydroxyalprazolam [periplasm]

195. 4-Hydroxyalprazolam diffusion extracellular to periplasm
   4-Hydroxyalprazolam [extracellular space] <-> 4-Hydroxyalprazolam [periplasm]

196. Alpha-Hydroxyalprazolam Glucuronide diffusion extracellular to periplasm
   Alpha-Hydroxyalprazolam Glucuronide [extracellular space] <-> Alpha-Hydroxyalprazolam Glucuronide [periplasm]

197. Glucuronate transport in via proton symport Alpha-Hydroxyalprazolam Glucuronide, periplasmatic
   Alpha-Hydroxyalprazolam Glucuronide [periplasm] + proton [periplasm] -> Alpha-Hydroxyalprazolam Glucuronide [cytosol] + proton [cytosol]

198. beta-glucuronidase reaction product export Alpha-Hydroxyalprazolam, periplasmatic
   Alpha-Hydroxyalprazolam [cytosol] -> Alpha-Hydroxyalprazolam [periplasm]

199. Alpha-Hydroxyalprazolam diffusion extracellular to periplasm
   Alpha-Hydroxyalprazolam [extracellular space] <-> Alpha-Hydroxyalprazolam [periplasm]

200. Desmethylalfentanil Glucuronide (AM14 Glucuronide) diffusion extracellular to periplasm
   Desmethylalfentanil Glucuronide (AM14 Glucuronide) [extracellular space] <-> Desmethylalfentanil Glucuronide (AM14 Glucuronide) [periplasm]

201. Glucuronate transport in via proton symport Desmethylalfentanil Glucuronide (AM14 Glucuronide), periplasmatic
   Desmethylalfentanil Glucuronide (AM14 Glucuronide) [periplasm] + proton [periplasm] -> Desmethylalfentanil Glucuronide (AM14 Glucuronide) [cytosol] + proton [cytosol]

202. beta-glucuronidase reaction product export Desmethylalfentanil (AM14), periplasmatic
   Desmethylalfentanil (AM14) [cytosol] -> Desmethylalfentanil (AM14) [periplasm]

203. Desmethylalfentanil (AM14) diffusion extracellular to periplasm
   Desmethylalfentanil (AM14) [extracellular space] <-> Desmethylalfentanil (AM14) [periplasm]

204. beta-glucuronidase reaction product export AM1c (cyclosporine), periplasmatic
   AM1c (cyclosporine) [cytosol] -> AM1c (cyclosporine) [periplasm]

205. AM1c (cyclosporine) diffusion extracellular to periplasm
   AM1c (cyclosporine) [extracellular space] <-> AM1c (cyclosporine) [periplasm]

206. AM1c-glucuronide (cyclosporine) diffusion extracellular to periplasm
   AM1c-glucuronide (cyclosporine) [extracellular space] <-> AM1c-glucuronide (cyclosporine) [periplasm]

207. Glucuronate transport in via proton symport AM1c-glucuronide (cyclosporine), periplasmatic
   AM1c-glucuronide (cyclosporine) [periplasm] + proton [periplasm] -> AM1c-glucuronide (cyclosporine) [cytosol] + proton [cytosol]

208. N-(4-Hydroxyphenyl)Propanamide Glucuronide (AM5 Glucuronide) diffusion extracellular to periplasm
   N-(4-Hydroxyphenyl)Propanamide Glucuronide (AM5 Glucuronide) [extracellular space] <-> N-(4-Hydroxyphenyl)Propanamide Glucuronide (AM5 Glucuronide) [periplasm]

209. Glucuronate transport in via proton symport N-(4-Hydroxyphenyl)Propanamide Glucuronide (AM5 Glucuronide), periplasmatic
   N-(4-Hydroxyphenyl)Propanamide Glucuronide (AM5 Glucuronide) [periplasm] + proton [periplasm] -> N-(4-Hydroxyphenyl)Propanamide Glucuronide (AM5 Glucuronide) [cytosol] + proton [cytosol]

210. beta-glucuronidase reaction product export N-(4-Hydroxyphenyl)Propanamide (AM5), periplasmatic
   N-(4-Hydroxyphenyl)Propanamide (AM5) [cytosol] -> N-(4-Hydroxyphenyl)Propanamide (AM5) [periplasm]

Subsystem: Transport, periplasmatic